Polyamine metabolism in an organism or community that the file does not name
Subsystem of PP2016-00593DR3_Data3Model_Photoautotrophy (Apolinario8/UC_projeto), a genome-scale metabolic model of an organism or community that the file does not name. It holds 4 reactions and 5 genes.
The model file names no subsystems; reactions are grouped by the subsystem or pathway that their identifiers have in BiGG, VMH, KEGG or MetaCyc, so a group may be only a fragment of its pathway.

reaction | equation | compartment | EC | gene rule | PMID
agmatine deiminase, mitochondria | Agmatine + H+ + H2O => N-carbamoylputrescine + Ammonium | mitochondrion | 3.5.3.12 | maker_Scaffold_132-augustus-gene-0.45 | -
N-carbamoylputrescine amidase | N-carbamoylputrescine + H+ + H2O => CO2 + Ammonium + Putrescine | mitochondrion | 3.5.1.53 | genemark_Scaffold_132-abinit-gene-0.5 | -
putrescine:oxygen oxidoreductase | H2O + O2 + Putrescine <=> 4-Aminobutanal + Hydrogen peroxide + Ammonium | mitochondrion | 1.4.3.10, 1.4.3.22, 1.4.3.6 | (maker_Scaffold_732-augustus-gene-0.46) or (maker_Scaffold_228-augustus-gene-0.53) | -
ornithine decarboxylase, chloroplast | H+ + L-Ornithine => CO2 + Putrescine | chloroplast | 4.1.1.17 | maker_Scaffold_76-augustus-gene-0.263 | -

Genes: maker_Scaffold_132-augustus-gene-0.45, genemark_Scaffold_132-abinit-gene-0.5, maker_Scaffold_76-augustus-gene-0.263, maker_Scaffold_732-augustus-gene-0.46, maker_Scaffold_228-augustus-gene-0.53